The Consensus Genome-Scale Metabolic Model of Yeast (hongzhonglu/digital_cell_course): Nicotinate and nicotinamide metabolism
Organism: Saccharomyces cerevisiae S288C
13 reactions and 14 genes.

1. NAD kinase (r_0765), EC 2.7.1.23, 2.7.1.86
   ATP + NAD => ADP + H+ + NADP(+)  (cytoplasm)
   Genes: YEF1 [YEL041W] or UTR1 [YJR049C]
   Evidence: PMID 15978040

2. NAD kinase (r_0766), EC 2.7.1.23, 2.7.1.86
   ATP + NAD => ADP + H+ + NADP(+)  (mitochondrion)
   Genes: YEF1 [YEL041W] or UTR1 [YJR049C] or POS5 [YPL188W]
   Evidence: PMID 15978040

3. NAD nucleosidase nuclear (r_0767), EC 3.5.1.-
   H2O + NAD => ADP-ribose + H+ + nicotinamide  (nucleus)
   Genes: SIR2 [YDL042C] or HST4 [YDR191W] or HST1 [YOL068C] or HST3 [YOR025W] or HST2 [YPL015C]
   Evidence: PMID 17482543

4. NAD synthase (r_0769), EC 6.3.5.1
   ATP + deamido-NAD(+) + H2O + L-glutamine <=> AMP + diphosphate + H+ + L-glutamate + NAD  (nucleus)
   Genes: QNS1 [YHR074W]
   Evidence: PMID 12771147

5. NADH kinase (r_0771), EC 2.7.1.23, 2.7.1.86
   ATP + NADH => ADP + H+ + NADPH  (cytoplasm)
   Genes: YEF1 [YEL041W] or UTR1 [YJR049C]
   Evidence: PMID 15978040

6. NADH kinase mitochondrial (r_0772), EC 2.7.1.23, 2.7.1.86
   ATP + NADH => ADP + H+ + NADPH  (mitochondrion)
   Genes: YEF1 [YEL041W] or UTR1 [YJR049C] or POS5 [YPL188W]
   Evidence: PMID 15978040

7. nicotinamidase (r_0781), EC 3.5.1.19
   H2O + nicotinamide => ammonium + nicotinate  (cytoplasm)
   Genes: PNC1 [YGL037C]

8. nicotinamide-nucleotide adenylyltransferase (r_0783), EC 2.7.7.1, 2.7.7.18
   ATP + H+ + NMN => diphosphate + NAD  (cytoplasm)
   Genes: POF1 [YCL047C] or NMA1 [YLR328W]
   Evidence: PMID 15078171

9. nicotinamide-nucleotide adenylyltransferase (r_0784), EC 2.7.7.1, 2.7.7.18
   ATP + H+ + NMN => diphosphate + NAD  (nucleus)
   Genes: NMA2 [YGR010W] or NMA1 [YLR328W]
   Evidence: PMID 15078171

10. nicotinate-nucleotide diphosphorylase (carboxylating) (r_0786), EC 2.4.2.19
   2 H+ + PRPP + quinolinate => CO2 + diphosphate + nicotinic acid D-ribonucleotide  (cytoplasm)
   Genes: BNA6 [YFR047C]

11. nicotinate-nucleotide adenylyltransferase (r_0785), EC 2.7.7.1, 2.7.7.18
   ATP + H+ + nicotinic acid D-ribonucleotide => deamido-NAD(+) + diphosphate  (cytoplasm)
   Genes: NMA2 [YGR010W] or NMA1 [YLR328W]
   Evidence: PMID 15078171

12. NAD synthase (r_0768), EC 6.3.5.1
   ATP + deamido-NAD(+) + H2O + L-glutamine => AMP + diphosphate + H+ + L-glutamate + NAD  (cytoplasm)
   Genes: QNS1 [YHR074W]
   Evidence: PMID 12771147

13. nicotinate-nucleotide diphosphorylase (carboxylating) (r_0787), EC 2.4.2.19
   2 H+ + PRPP + quinolinate => CO2 + diphosphate + nicotinic acid D-ribonucleotide  (mitochondrion)
   Genes: BNA6 [YFR047C]

Genes: YEF1, UTR1, POS5, SIR2, HST4, HST1, HST3, HST2, QNS1, PNC1, POF1, NMA1, NMA2, BNA6